# Cardiolipin Biosynthesis CL(16:1(9Z)/22:5(7Z,10Z,13Z,16Z,19Z)/22:5(7Z,10Z,13Z,16Z,19Z)/18:1(11Z)) (SMP0069334, PW070347)

Organism: Mus musculus
Category: Metabolic

## Description
Cardiolipin (CL) is an important component of the inner mitochondrial membrane where it constitutes about 20% of the total lipid composition. It is essential for the optimal function of numerous enzymes that are involved in mitochondrial energy metabolism (Wikipedia). Cardiolipin biosynthesis occurs mainly in the mitochondria, but there also exists an alternative synthesis route for CDP-diacylglycerol that takes place in the endoplasmic reticulum. This second route may supplement this pathway. All membrane-localized enzymes are coloured dark green in the image. First, dihydroxyacetone phosphate (or glycerone phosphate) from glycolysis is used by the cytosolic enzyme glycerol-3-phosphate dehydrogenase [NAD(+)] to synthesize sn-glycerol 3-phosphate. Second, the mitochondrial outer membrane enzyme glycerol-3-phosphate acyltransferase esterifies an acyl-group to the sn-1 position of sn-glycerol 3-phosphate to form 1-acyl-sn-glycerol 3-phosphate (lysophosphatidic acid or LPA). Third, the enzyme 1-acyl-sn-glycerol-3-phosphate acyltransferase converts LPA into phosphatidic acid (PA or 1,2-diacyl-sn-glycerol 3-phosphate) by esterifying an acyl-group to the sn-2 position of the glycerol backbone. PA is then transferred to the inner mitochondrial membrane to continue cardiolipin synthesis. Fourth, magnesium-dependent phosphatidate cytidylyltransferase catalyzes the conversion of PA into CDP-diacylglycerol. Fifth, CDP-diacylglycerol--glycerol-3-phosphate 3-phosphatidyltransferase synthesizes phosphatidylglycerophosphate (PGP). Sixth, phosphatidylglycerophosphatase and protein-tyrosine phosphatase dephosphorylates PGP to form phosphatidylglycerol (PG). Last, cardiolipin synthase catalyzes the synthesis of cardiolipin by transferring a phosphatidyl group from a second CDP-diacylglycerol to PG. It requires a divalent metal cation cofactor.

## Reactions and transport
1. NADH + Dihydroxyacetone phosphate + Hydrogen Ion => NAD + Glycerol 3-phosphate; enzyme: Glycerol-3-phosphate dehydrogenase [NAD(+)], cytoplasmic (Gpd1)
2. Palmitoleyl-CoA + Glycerol 3-phosphate => Coenzyme A + LPA(16:1(9Z)/0:0); enzyme: Glycerol-3-phosphate acyltransferase 1, mitochondrial (Gpam)
3. Clupanodonoyl-CoA + LPA(16:1(9Z)/0:0) => Coenzyme A + PA(16:1(9Z)/22:5(7Z,10Z,13Z,16Z,19Z)); enzyme: 1-acyl-sn-glycerol-3-phosphate acyltransferase epsilon (Agpat5)
4. Transport: PA(16:1(9Z)/22:5(7Z,10Z,13Z,16Z,19Z)) [Mitochondrial Outer Membrane] => PA(16:1(9Z)/22:5(7Z,10Z,13Z,16Z,19Z)) [Mitochondrial Inner Membrane]
5. PA(16:1(9Z)/22:5(7Z,10Z,13Z,16Z,19Z)) + Cytidine triphosphate => Pyrophosphate + CDP-DG(16:1(9Z)/22:5(7Z,10Z,13Z,16Z,19Z)); enzyme: Phosphatidate cytidylyltransferase 2 (Cds2); EC 2.7.7.41
6. Glycerol 3-phosphate + CDP-DG(16:1(9Z)/22:5(7Z,10Z,13Z,16Z,19Z)) => Cytidine monophosphate + PGP(16:1(9Z)/22:5(7Z,10Z,13Z,16Z,19Z)); enzyme: CDP-diacylglycerol--glycerol-3-phosphate 3-phosphatidyltransferase, mitochondrial (Pgs1); EC 2.7.8.5
7. PGP(16:1(9Z)/22:5(7Z,10Z,13Z,16Z,19Z)) + Water => PG(16:1(9Z)/22:5(7Z,10Z,13Z,16Z,19Z)) + Phosphate; enzyme: Phosphatidylglycerophosphatase and protein-tyrosine phosphatase 1 (Ptpmt1)
8. CDP-DG(22:5(7Z,10Z,13Z,16Z,19Z)/18:1(11Z)) + PG(16:1(9Z)/22:5(7Z,10Z,13Z,16Z,19Z)) => Cytidine monophosphate + CL(16:1(9Z)/22:5(7Z,10Z,13Z,16Z,19Z)/22:5(7Z,10Z,13Z,16Z,19Z)/18:1(11Z)); enzyme: Cardiolipin synthase (CMP-forming) (Crls1)

## Linked pathways
Glycolysis via Dihydroxyacetone phosphate

## Proteins
Glycerol-3-phosphate acyltransferase 1, mitochondrial (Gpam, Q61586); Phosphatidylglycerophosphatase and protein-tyrosine phosphatase 1 (Ptpmt1, Q66GT5); CDP-diacylglycerol--glycerol-3-phosphate 3-phosphatidyltransferase, mitochondrial (Pgs1, Q8BHF7); Phosphatidate cytidylyltransferase 2 (Cds2, Q99L43); 1-acyl-sn-glycerol-3-phosphate acyltransferase epsilon (Agpat5, Q9D1E8); Cardiolipin synthase (CMP-forming) (Crls1, Q80ZM8); Glycerol-3-phosphate dehydrogenase [NAD(+)], cytoplasmic (Gpd1, P13707)

## Metabolites
CDP-DG(16:1(9Z)/22:5(7Z,10Z,13Z,16Z,19Z)); CDP-DG(22:5(7Z,10Z,13Z,16Z,19Z)/18:1(11Z)); CL(16:1(9Z)/22:5(7Z,10Z,13Z,16Z,19Z)/22:5(7Z,10Z,13Z,16Z,19Z)/18:1(11Z)); Clupanodonoyl-CoA; Coenzyme A; Cytidine monophosphate; Cytidine triphosphate; Dihydroxyacetone phosphate; Glycerol 3-phosphate; Hydrogen Ion; LPA(16:1(9Z)/0:0); NAD; NADH; PA(16:1(9Z)/22:5(7Z,10Z,13Z,16Z,19Z)); PG(16:1(9Z)/22:5(7Z,10Z,13Z,16Z,19Z)); PGP(16:1(9Z)/22:5(7Z,10Z,13Z,16Z,19Z)); Palmitoleyl-CoA; Phosphate; Pyrophosphate; Water